bin_101 (msysbio/microbetag): Aromatic Compound degradation
Organism: an organism or community that the file does not name
4 reactions and 1 gene.
The model file names no subsystems; reactions are grouped by the subsystem or pathway that their identifiers have in BiGG, VMH, KEGG or MetaCyc, so a group may be only a fragment of its pathway.

1. 2-[hydroxy(phenyl)methyl]-succinyl-CoA dehydrogenase
   (Hydroxymethylphenyl)succinyl-CoA + NAD+ <-> H+ + NADH + O-Succinylbenzoyl-CoA  (cytosol)
   Genes: c_000000001749_23267_24055__

2. Benzoylsuccinyl-CoA thiolase
   CoA + 4 H+ + O-Succinylbenzoyl-CoA <-> Benzoyl-CoA + Succinyl-CoA  (cytosol)

3. Succinyl:benzoate CoA transferase
   Benzoate + 4 H+ + Succinyl-CoA <-> Benzoyl-CoA + Succinate  (cytosol)

4. 4-hydroxybenzaldehyde dehydrogenase, EC 1.2.1.28, 1.2.1.64
   4-Hydroxybenzaldehyde + H2O + NAD+ <-> 4-Hydroxybenzoate + 2 H+ + NADH  (cytosol)